Pathway: Biotin metabolism - Porphyrobacter sp. YT40
KEGG pathway pot00780
Organism: Porphyrobacter sp. YT40 (Prokaryotes > Bacteria > Alphaproteobacteria > Porphyrobacter)
Projected from a reference pathway through KEGG orthologs, so not all of it need apply to this organism.
Class: Metabolism > Metabolism of cofactors and vitamins

Pimeloyl-ACP biosynthesis, BioC-BioH pathway, malonyl-ACP => pimeloyl-ACP (module M00572, partly present):
1) Malonyl-[acyl-carrier protein] => Malonyl-[acp] methyl ester. Reaction R09543. No gene is listed for this step.
2) Malonyl-[acp] methyl ester => 3-Ketoglutaryl-[acp] methyl ester. Malonyl-[acp] methyl ester + Malonyl-[acyl-carrier protein] <=> 3-Ketoglutaryl-[acp] methyl ester + CO2 + Acyl-carrier protein (R10115, EC 2.3.1.179). Catalysed by 3-oxoacyl-[acyl-carrier-protein] synthase II: fabF (E2E27_13565).
3) 3-Ketoglutaryl-[acp] methyl ester => 3-Hydroxyglutaryl-[acp] methyl ester. 3-Ketoglutaryl-[acp] methyl ester + NADPH + H+ <=> 3-Hydroxyglutaryl-[acp] methyl ester + NADP+ (R10116, EC 1.1.1.100). Catalysed by 3-oxoacyl-[acyl-carrier protein] reductase: E2E27_07575, fabG (E2E27_10260), E2E27_10455, E2E27_15130.
4) 3-Hydroxyglutaryl-[acp] methyl ester => Enoylglutaryl-[acp] methyl ester. 3-Hydroxyglutaryl-[acp] methyl ester <=> Enoylglutaryl-[acp] methyl ester + H2O (R10117, EC 4.2.1.59). Catalysed by 3-hydroxyacyl-[acyl-carrier-protein] dehydratase: fabZ (E2E27_13710).
5) Enoylglutaryl-[acp] methyl ester => Glutaryl-[acp] methyl ester. Enoylglutaryl-[acp] methyl ester + NADPH + H+ <=> Glutaryl-[acp] methyl ester + NADP+ (R10118, EC 1.3.1.10). Catalysed by enoyl-[acyl-carrier protein] reductase I: fabI (E2E27_03500).
6) Glutaryl-[acp] methyl ester => 3-Ketopimeloyl-[acp] methyl ester. Glutaryl-[acp] methyl ester + Malonyl-[acyl-carrier protein] <=> 3-Ketopimeloyl-[acp] methyl ester + CO2 + Acyl-carrier protein (R10119, EC 2.3.1.179). Catalysed by 3-oxoacyl-[acyl-carrier-protein] synthase II: fabF.
7) 3-Ketopimeloyl-[acp] methyl ester => 3-Hydroxypimeloyl-[acp] methyl ester. 3-Ketopimeloyl-[acp] methyl ester + NADPH + H+ <=> 3-Hydroxypimeloyl-[acp] methyl ester + NADP+ (R10120, EC 1.1.1.100). Catalysed by 3-oxoacyl-[acyl-carrier protein] reductase: E2E27_07575, fabG, E2E27_10455, E2E27_15130.
8) 3-Hydroxypimeloyl-[acp] methyl ester => Enoylpimeloyl-[acp] methyl ester. 3-Hydroxypimeloyl-[acp] methyl ester <=> Enoylpimeloyl-[acp] methyl ester + H2O (R10121, EC 4.2.1.59). Catalysed by 3-hydroxyacyl-[acyl-carrier-protein] dehydratase: fabZ.
9) Enoylpimeloyl-[acp] methyl ester => Pimeloyl-[acyl-carrier protein] methyl ester. Enoylpimeloyl-[acp] methyl ester + NADPH + H+ <=> Pimeloyl-[acyl-carrier protein] methyl ester + NADP+ (R10122, EC 1.3.1.10). Catalysed by enoyl-[acyl-carrier protein] reductase I: fabI.
10) Pimeloyl-[acyl-carrier protein] methyl ester => Pimeloyl-[acyl-carrier protein]. Reaction R09725. No gene is listed for this step.

Further reactions:
  Dethiobiotin => Biotin. Dethiobiotin + Sulfur donor + 2 S-Adenosyl-L-methionine + 2 e- + 2 H+ <=> Biotin + 2 L-Methionine + 2 5'-Deoxyadenosine (R01078, EC 2.8.1.6). Catalysed by biotin synthase: bioB (E2E27_13180).
  Biotin => Biotinyl-5'-AMP. ATP + Biotin <=> Diphosphate + Biotinyl-5'-AMP (R01074, EC 6.3.4.15). Catalysed by BirA family transcriptional regulator, biotin operon repressor / biotin---[acetyl-CoA-carboxylase] ligase: E2E27_10955.
  Biotinyl-5'-AMP => Holo-[carboxylase]. Biotinyl-5'-AMP + Apo-[carboxylase] <=> AMP + Holo-[carboxylase] (R05145, EC 6.3.4.15). Catalysed by BirA family transcriptional regulator, biotin operon repressor / biotin---[acetyl-CoA-carboxylase] ligase: E2E27_10955.

Other genes on the map:
  E2E27_02265: aminotransferase class I/II-fold pyridoxal phosphate-dependent enzyme [K00654; EC 2.3.1.50]
